One subsystem of Pseudomonas_aeruginosa_RMI_SEED_model (liaochen1988/Source_code_for_Pseudomonas_Metabolomics_Paper), a genome-scale metabolic model of Pseudomonas aeruginosa: 5 reactions and 2 genes.
The model file names no subsystems; reactions are grouped by the subsystem or pathway that their identifiers have in BiGG, VMH, KEGG or MetaCyc, so a group may be only a fragment of its pathway.

- H2O + NAD + Sinapaldehyde ⇌ NADH + 2 H+ + Sinapate in the cytosol_0. sinapoyl aldehyde:NAD oxidoreductase (EC 1.2.1.68), encoded by fig|287.6626.peg.3787.
- H2O + NADP + Sinapaldehyde ⇌ NADPH + 2 H+ + Sinapate in the cytosol_0. sinapoyl aldehyde:NADP oxidoreductase (EC 1.2.1.68), encoded by fig|287.6626.peg.3787.
- H2O + NAD + Ferulaldehyde ⇌ NADH + 2 H+ + Ferulate in the cytosol_0. Coniferyl aldehyde:NAD oxidoreductase (EC 1.2.1.68), encoded by fig|287.6626.peg.3787.
- H2O + NADP + Ferulaldehyde ⇌ NADPH + 2 H+ + Ferulate in the cytosol_0. Coniferyl aldehyde:NADP oxidoreductase (EC 1.2.1.68), encoded by fig|287.6626.peg.3787.
- Quinate + Caffeoyl-CoA ⇌ CoA + Chlorogenate in the cytosol_0. Caffeoyl CoA quinate O 3 4 dihydroxycinnamoyltransferase (EC 2.3.1.133, 2.3.1.99, 3.1.2.-), encoded by fig|287.6626.peg.5176.

Subsystem: Phenylpropanoid biosynthesis